MetaCyc:gluconeogenesis I in an organism or community that the file does not name
Subsystem of Model Exported from COBRA Toolbox (emilpaulitz/PCM), a genome-scale metabolic model of an organism or community that the file does not name. It holds 11 reactions and 14 genes.

reaction | equation | compartment | EC | gene rule | PMID
R00342: (S)-malate:NAD+ oxidoreductase | NAD+ + Malate <-> NADH + Oxaloacetate + H+, proton | chloroplast | 1.1.1.37 | ATShahdara_3G43470 | -
R01061: D-glyceraldehyde-3-phosphate:NAD+ oxidoreductase (phosphorylating) | NAD+ + Orthophosphate + Glyceraldehyde 3-phosphate <-> NADH + H+, proton + 3-Phospho-D-glyceroyl phosphate | chloroplast | 1.2.1.12, 1.2.1.59 | ATShahdara_1G25020 or ATShahdara_1G71490 | -
R01068: D-fructose-1,6-bisphosphate D-glyceraldehyde-3-phosphate-lyase (glycerone-phosphate-forming) | Fructose 1,6-bisphosphate <-> 4 H+, proton + glycerone phosphate + Glyceraldehyde 3-phosphate | chloroplast | 4.1.2.13 | ATShahdara_2G10110 or ATShahdara_2G20670 or ATShahdara_4G45900 | -
R01015: D-glyceraldehyde-3-phosphate aldose-ketose-isomerase | Glyceraldehyde 3-phosphate <-> glycerone phosphate | chloroplast | 5.3.1.1 | ATShahdara_2G20520 | -
R01512: ATP:3-phospho-D-glycerate 1-phosphotransferase | Adenosine 5-triphosphate + 3-Phosphoglycerate <-> Adenosine 5-diphosphate + 3-Phospho-D-glyceroyl phosphate | chloroplast | 2.7.2.3 | ATShahdara_1G51520 or ATShahdara_3G20990 | -
R00658: 2-phospho-D-glycerate hydro-lyase (phosphoenolpyruvate-forming) | 2-Phosphoglycerate <-> H2O, water + Phosphoenolpyruvate | chloroplast | 4.2.1.11 | ATShahdara_1G66280 | -
R00762: D-Fructose-1,6-bisphosphate 1-phosphohydrolase | H2O, water + Fructose 1,6-bisphosphate -> Orthophosphate + 2 H+, proton + D-Fructose 6-phosphate | chloroplast | 3.1.3.11 | ATShahdara_3G49800 | -
R02740: alpha-D-Glucose 6-phosphate ketol-isomerase | alpha-D-Glucose 6-phosphate <-> D-Fructose 6-phosphate | chloroplast | 5.3.1.9 | ATShahdara_4G31530 | -
R00199: ATP:pyruvate,water phosphotransferase | H2O, water + Adenosine 5-triphosphate + Pyruvate -> Orthophosphate + Adenosine 5-monophosphate + Phosphoenolpyruvate + 2 H+, proton | chloroplast | 2.7.9.2 | - | -
R01518: D-phosphoglycerate 2,3-phosphomutase | 2-Phosphoglycerate <-> 3-Phosphoglycerate | chloroplast | 5.4.2.11, 5.4.2.12 | ATShahdara_1G30550 or ATShahdara_1G70050 | -
R00214: (S)-malate:NAD+ oxidoreductase (decarboxylating) | NAD+ + Malate -> NADH + CO2, carbon dioxide + Pyruvate | chloroplast | 1.1.1.38, 1.1.1.39 | - | -